# Sulfur relay system - Campylobacter fetus subsp. testudinum 03-427
KEGG pathway camp04122
Organism: Campylobacter fetus subsp. testudinum 03-427 (Prokaryotes > Bacteria > Campylobacterota > Campylobacter)
Projected from a reference pathway through KEGG orthologs, so not all of it need apply to this organism.
Class: Genetic Information Processing > Folding, sorting and degradation

Ubiquitin and ubiquitin-like proteins (Ubls) are signalling messengers that control many cellular functions, such as cell proliferation, apoptosis, and DNA repair. It is suggested that Ub-protein modification evolved from prokaryotic sulfurtransfer systems. Molybdenum cofactor (Moco) and thiamin are sulfur-containing cofactors whose biosynthesis includes a key sulfur transfer step that uses unique sulfur carrier proteins, MoaD and ThiS. Ubiquitin, MoaD, and ThiS are all structurally related proteins whose C-termini are activated through adenylation by homologous E1-like enzymes. s2T biosynthesis may share similar chemistry with Moco and thiamin synthesis. In Saccharomyces cerevisiae, Urm1 and Uba4 function as part of a ubl protein conjugation system, though they have sequence homology to bacterial sulfur-transfer enzymes and the ability to function in sulfur transfer.

[Interactions and regulation (reference wiring, genes placed by orthology)]
- moaD activates moaE.
- thiS activates thiF.

[Genes]
- iscS (CFT03427_1649): cysteine desulfurase/aminotransferase (IscS/NifS) [K04487; EC 2.8.1.7]
- mnmA (CFT03427_1443): tRNA (5-methylaminomethyl-2-thiouridylate)-methyltransferase [K00566; EC 2.8.1.13]
- CFT03427_1690: putative tRNA(5-methylaminomethyl-2-thiouridylate) methyltransferase [K00566; EC 2.8.1.13]
- moaE (CFT03427_0202): molybdopterin synthase, large subunit [K03635; EC 2.8.1.12]
- moaA (CFT03427_0228): molybdenum cofactor biosynthesis protein A [K03639; EC 4.1.99.22]
- moaD (CFT03427_0203): molybdopterin synthase, small subunit [K03636]
- moaC (CFT03427_0148): molybdenum cofactor biosynthesis protein C [K03637; EC 4.6.1.17]
- mogA (CFT03427_0855): molybdopterin adenylyltransferase [K03831; EC 2.7.7.75]
- thiS (CFT03427_0074): thiamine biosynthesis protein [K03154]
- thiF (CFT03427_0079): thiamin (thiazole moiety) biosynthesis protein [K03148; EC 2.7.7.73]
